# Steroid degradation - Salmonella enterica subsp. enterica serovar 4,[5],12:i:- 08-1736
KEGG pathway seen00984
Organism: Salmonella enterica subsp. enterica serovar 4,[5],12:i:- 08-1736 (Prokaryotes > Bacteria > Enterobacteria > Salmonella)
The steps and any description are KEGG's general ones. This genome's genes are matched to them by orthology.
Class: Metabolism > Xenobiotics biodegradation and metabolism

## Reactions
- 3-[(3aS,4S,5R,7aS)-5-Hydroxy-7a-methyl-1-oxooctahydro-1H-inden-4-yl]-3-oxopropanoyl-CoA => Acetyl-CoA + (3aS,4S,5R,7aS)-5-Hydroxy-7a-methyl-1-oxooctahydro-1H-indene-4-carboxyl-CoA. 3-[(3aS,4S,5R,7aS)-5-Hydroxy-7a-methyl-1-oxooctahydro-1H-inden-4-yl]-3-oxopropanoyl-CoA + CoA <=> (3aS,4S,5R,7aS)-5-Hydroxy-7a-methyl-1-oxooctahydro-1H-indene-4-carboxyl-CoA + Acetyl-CoA (R13479, EC 2.3.1.16). Catalysed by acetyl-CoA acyltransferase: fadA (SE451236_00990), fadA (SE451236_18150).
- 9-Carboxy-6-methyl-3,7-dioxononanoyl-CoA => Acetyl-CoA + 7-Carboxy-4-methyl-5-oxoheptanoyl-CoA. 9-Carboxy-6-methyl-3,7-dioxononanoyl-CoA + CoA <=> 7-Carboxy-4-methyl-5-oxoheptanoyl-CoA + Acetyl-CoA (R13483, EC 2.3.1.16). Catalysed by acetyl-CoA acyltransferase: fadA.
- 3,24-Dioxocholest-4-en-26-oyl-CoA => Propanoyl-CoA + 3-Oxochol-4-en-24-oyl-CoA. 3,24-Dioxocholest-4-en-26-oyl-CoA + CoA <=> 3-Oxochol-4-en-24-oyl-CoA + Propanoyl-CoA (R13467, EC 2.3.1.16). Catalysed by acetyl-CoA acyltransferase: fadA.
- 3,22-Dioxochol-4-en-24-oyl-CoA => Acetyl-CoA + 3-Oxopregnene-20-carboxyl-CoA. 3,22-Dioxochol-4-en-24-oyl-CoA + CoA <=> 3-Oxopregnene-20-carboxyl-CoA + Acetyl-CoA (R13471, EC 2.3.1.16). Catalysed by acetyl-CoA acyltransferase: fadA.
